Pathway: Pentose phosphate pathway - Enterobacter roggenkampii 35734
KEGG pathway ecls00030
Organism: Enterobacter roggenkampii 35734 (Prokaryotes > Bacteria > Enterobacteria > Enterobacter)
Projected from a reference pathway through KEGG orthologs, so not all of it need apply to this organism.
Only part of this genome's gene assignments is listed here.
Class: Metabolism > Carbohydrate metabolism

Pentose phosphate pathway, non-oxidative phase, fructose-6P => ribose-5P (module M00007, complete in this genome):
(1) D-Fructose 6-phosphate + D-Glyceraldehyde 3-phosphate <=> D-Erythrose 4-phosphate + D-Xylulose 5-phosphate (R01067, EC 2.2.1.1). Catalysed by transketolase: LI67_017400.
(2) D-Erythrose 4-phosphate + D-Fructose 6-phosphate <=> Sedoheptulose 7-phosphate + D-Glyceraldehyde 3-phosphate. Sedoheptulose 7-phosphate + D-Glyceraldehyde 3-phosphate <=> D-Erythrose 4-phosphate + D-Fructose 6-phosphate (R08575, EC 2.2.1.2). Catalysed by transaldolase: LI67_004330.
(3) Sedoheptulose 7-phosphate + D-Glyceraldehyde 3-phosphate <=> D-Ribose 5-phosphate + D-Xylulose 5-phosphate (R01641, EC 2.2.1.1). Catalysed by transketolase: LI67_017400.
(4) D-Xylulose 5-phosphate <=> D-Ribulose 5-phosphate. Reaction R01529.
(5) D-Ribulose 5-phosphate <=> D-Ribose 5-phosphate. Reaction R01056.

Entner-Doudoroff pathway, glucose-6P => glyceraldehyde-3P + pyruvate (module M00008, complete in this genome):
(1) beta-D-Glucose 6-phosphate => D-Glucono-1,5-lactone 6-phosphate. Reaction R02736.
(2) D-Glucono-1,5-lactone 6-phosphate => 6-Phospho-D-gluconate. D-Glucono-1,5-lactone 6-phosphate + H2O <=> 6-Phospho-D-gluconate (R02035, EC 3.1.1.31). Catalysed by 6-phosphogluconolactonase: LI67_007500.
(3) 6-Phospho-D-gluconate => 2-Dehydro-3-deoxy-6-phospho-D-gluconate. Reaction R02036.
(4) 2-Dehydro-3-deoxy-6-phospho-D-gluconate <=> D-Glyceraldehyde 3-phosphate + Pyruvate (R05605, EC 4.1.2.14). Catalysed by 2-dehydro-3-deoxyphosphogluconate aldolase / (4S)-4-hydroxy-2-oxoglutarate aldolase: LI67_012345.

Pentose phosphate pathway (Pentose phosphate cycle) (module M00004, partly present):
(1) beta-D-Glucose 6-phosphate => D-Glucono-1,5-lactone 6-phosphate. Reaction R02736 or R10907.
(2) D-Glucono-1,5-lactone 6-phosphate => 6-Phospho-D-gluconate. Reaction R02035 (LI67_007500), as in step 2 of module M00008.
(3) 6-Phospho-D-gluconate => D-Ribulose 5-phosphate. 6-Phospho-D-gluconate + NADP+ <=> D-Ribulose 5-phosphate + CO2 + NADPH + H+ (R01528, EC 1.1.1.44). Catalysed by 6-phosphogluconate dehydrogenase: LI67_011390. Alternatively: 6-Phospho-D-gluconate + NAD+ <=> D-Ribulose 5-phosphate + CO2 + NADH + H+ (R10221, EC 1.1.1.343). Catalysed by 6-phosphogluconate dehydrogenase: LI67_011390.
(4) D-Ribulose 5-phosphate <=> D-Xylulose 5-phosphate. Reaction R01529.
(5) From the product of step 3: D-Ribulose 5-phosphate <=> D-Ribose 5-phosphate. Reaction R01056.
(6) D-Ribose 5-phosphate + D-Xylulose 5-phosphate <=> Sedoheptulose 7-phosphate + D-Glyceraldehyde 3-phosphate. Reaction R01641 (LI67_017400), as in step 3 of module M00007.
(7) Sedoheptulose 7-phosphate + D-Glyceraldehyde 3-phosphate <=> D-Erythrose 4-phosphate + D-Fructose 6-phosphate. Reaction R08575 (LI67_004330), as in step 2 of module M00007.
(8) D-Erythrose 4-phosphate + D-Xylulose 5-phosphate <=> D-Fructose 6-phosphate + D-Glyceraldehyde 3-phosphate. Reaction R01067 (LI67_017400), as in step 1 of module M00007.
(9) D-Fructose 6-phosphate <=> alpha-D-Glucose 6-phosphate. alpha-D-Glucose 6-phosphate <=> D-Fructose 6-phosphate (R13199, EC 5.3.1.9). Catalysed by glucose-6-phosphate isomerase: pgi (LI67_002185).
(10) alpha-D-Glucose 6-phosphate <=> beta-D-Glucose 6-phosphate (R02739, EC 5.3.1.9). Catalysed by glucose-6-phosphate isomerase: pgi.

Formaldehyde assimilation, ribulose monophosphate pathway (module M00345, partly present):
(1) D-Ribulose 5-phosphate + Formaldehyde <=> D-arabino-Hex-3-ulose 6-phosphate. Reaction R05338.
(2) D-arabino-Hex-3-ulose 6-phosphate <=> D-Fructose 6-phosphate. Reaction R05339.
(3) D-Fructose 6-phosphate => D-Fructose 1,6-bisphosphate. ATP + D-Fructose 6-phosphate <=> ADP + D-Fructose 1,6-bisphosphate (R00756, EC 2.7.1.11). Catalysed by 6-phosphofructokinase 1: LI67_023905; 6-phosphofructokinase 2: LI67_010180.
(4) D-Fructose 1,6-bisphosphate <=> D-Glyceraldehyde 3-phosphate. D-Fructose 1,6-bisphosphate <=> Glycerone phosphate + D-Glyceraldehyde 3-phosphate (R01068, EC 4.1.2.13). Catalysed by fructose-bisphosphate aldolase, class II: LI67_002635, LI67_019645; fructose-bisphosphate aldolase, class I: LI67_015915.

Further reactions:
* D-Fructose 1,6-bisphosphate => D-Fructose 6-phosphate. D-Fructose 1,6-bisphosphate + H2O <=> D-Fructose 6-phosphate + Orthophosphate (R00762, EC 3.1.3.11). Catalysed by fructose-1,6-bisphosphatase II: LI67_023865; fructose-1,6-bisphosphatase I: LI67_003410.
* alpha-D-Glucose 6-phosphate <=> beta-D-Fructose 6-phosphate (R02740, EC 5.3.1.9). Catalysed by glucose-6-phosphate isomerase: pgi.
* D-Gluconic acid => 6-Phospho-D-gluconate. ATP + D-Gluconic acid <=> ADP + 6-Phospho-D-gluconate (R01737, EC 2.7.1.12). Catalysed by gluconokinase: gntK (LI67_002415).
* D-Gluconic acid <=> 2-Keto-D-gluconic acid. D-Gluconic acid + NADP+ <=> 2-Keto-D-gluconic acid + NADPH + H+ (R01739, EC 1.1.1.215). Catalysed by glyoxylate/hydroxypyruvate/2-ketogluconate reductase: LI67_001830.
* alpha-D-Ribose 1-phosphate <=> D-Ribose 5-phosphate (R01057, EC 5.4.2.2). Catalysed by phosphoglucomutase: LI67_007195.

Modules complete in this genome:
* Pentose phosphate pathway, non-oxidative phase, fructose-6P => ribose-5P (M00007)
* Entner-Doudoroff pathway, glucose-6P => glyceraldehyde-3P + pyruvate (M00008)
